One subsystem of Zymomonas_mobilis_subsp._mobilis_ZM4_SEED_model (yw595/SEED), a genome-scale metabolic model of Zymomonas mobilis subsp. mobilis ZM4 = ATCC 31821: 7 reactions and 6 genes.

1. beta-D-Glucose 6-phosphate ketol-isomerase, EC 5.3.1.9
   beta-D-Glucose 6-phosphate <-> D-fructose-6-phosphate  (cytosol)
   Genes: peg.405

2. D-Glucose-6-phosphate ketol-isomerase, EC 5.3.1.9
   D-glucose-6-phosphate <-> D-fructose-6-phosphate  (cytosol)
   Genes: peg.405

3. L-Glutamine:D-fructose-6-phosphate aminotransferase (hexose, EC 2.6.1.16
   L-Glutamine + D-fructose-6-phosphate <-> L-Glutamate + D-Glucosamine phosphate  (cytosol)
   Genes: peg.552

4. 6-Phospho-D-gluconate hydro-lyase, EC 4.2.1.12
   6-Phospho-D-gluconate -> H2O + 2-Keto-3-deoxy-6-phosphogluconate  (cytosol)
   Genes: peg.864

5. 2-dehydro-3-deoxy-D-gluconate-6-phosphate, EC 4.1.2.-, 4.1.2.14
   2-Keto-3-deoxy-6-phosphogluconate <-> Pyruvate + Glyceraldehyde3-phosphate  (cytosol)
   Genes: peg.1835

6. D-Fructose-1,6-bisphosphate D-glyceraldehyde-3-phosphate-lyase, EC 4.1.2.13
   D-fructose-1,6-bisphosphate <-> Glycerone-phosphate + Glyceraldehyde3-phosphate  (cytosol)
   Genes: peg.675

7. D-Glucose-6-phosphate:NADP+ 1-oxoreductase, EC 1.1.1.363, 1.1.1.49
   NADP + D-glucose-6-phosphate <-> NADPH + H+ + 6-phospho-D-glucono-1-5-lactone  (cytosol)
   Genes: peg.863

Subsystem: Formaldehyde assimilation: Ribulose monophosphate pathway